A KEGG organism pathway
Organism: Methanosarcina barkeri 3 (Prokaryotes > Archaea > Methanobacteriota > Methanosarcina)
The steps and any description are KEGG's general ones. This genome's genes are matched to them by orthology.

[Reactions]
* L-Tyrosine => L-Tyrosyl-tRNA(Tyr). ATP + L-Tyrosine + tRNA(Tyr) <=> AMP + Diphosphate + L-Tyrosyl-tRNA(Tyr) (R02918, EC 6.1.1.1). Catalysed by tyrosyl-tRNA synthetase: MSBR3_1753.
* L-Alanine => L-Alanyl-tRNA. ATP + L-Alanine + tRNA(Ala) <=> AMP + Diphosphate + L-Alanyl-tRNA (R03038, EC 6.1.1.7). Catalysed by alanyl-tRNA synthetase: MSBR3_2237.
* L-Arginine => L-Arginyl-tRNA(Arg). ATP + L-Arginine + tRNA(Arg) <=> AMP + Diphosphate + L-Arginyl-tRNA(Arg) (R03646, EC 6.1.1.19). Catalysed by arginyl-tRNA synthetase: MSBR3_3446.
* L-Aspartate => L-Aspartyl-tRNA(Asn). ATP + L-Aspartate + tRNA(Asn) <=> AMP + Diphosphate + L-Aspartyl-tRNA(Asn) (R03647, EC 6.1.1.23). Catalysed by nondiscriminating aspartyl-tRNA synthetase: MSBR3_0195.
* L-Asparaginyl-tRNA(Asn) => L-Aspartyl-tRNA(Asn). L-Asparaginyl-tRNA(Asn) + L-Glutamate + Orthophosphate + ADP <=> L-Aspartyl-tRNA(Asn) + L-Glutamine + ATP + H2O (R04212, EC 6.3.5.6). Catalysed by aspartyl-tRNA(Asn)/glutamyl-tRNA(Gln) amidotransferase subunit A: MSBR3_2318; aspartyl-tRNA(Asn)/glutamyl-tRNA(Gln) amidotransferase subunit B: MSBR3_2319; aspartyl-tRNA(Asn)/glutamyl-tRNA(Gln) amidotransferase subunit C: MSBR3_2317.
* L-Cysteine => L-Cysteinyl-tRNA(Cys). ATP + L-Cysteine + tRNA(Cys) <=> AMP + Diphosphate + L-Cysteinyl-tRNA(Cys) (R03650, EC 6.1.1.16). Catalysed by cysteinyl-tRNA synthetase: MSBR3_1794.
* Glutaminyl-tRNA => L-Glutamyl-tRNA(Gln). Glutaminyl-tRNA + L-Glutamate + Orthophosphate + ADP <=> L-Glutamyl-tRNA(Gln) + L-Glutamine + ATP + H2O (R03905, EC 6.3.5.7). Catalysed by aspartyl-tRNA(Asn)/glutamyl-tRNA(Gln) amidotransferase subunit A: MSBR3_2318; aspartyl-tRNA(Asn)/glutamyl-tRNA(Gln) amidotransferase subunit B: MSBR3_2319; aspartyl-tRNA(Asn)/glutamyl-tRNA(Gln) amidotransferase subunit C: MSBR3_2317; glutamyl-tRNA(Gln) amidotransferase subunit E: MSBR3_1120; glutamyl-tRNA(Gln) amidotransferase subunit D: MSBR3_1380.
* Glycine => Glycyl-tRNA(Gly). ATP + Glycine + tRNA(Gly) <=> AMP + Diphosphate + Glycyl-tRNA(Gly) (R03654, EC 6.1.1.14). Catalysed by glycyl-tRNA synthetase: MSBR3_3402.
* L-Histidine => L-Histidyl-tRNA(His). ATP + L-Histidine + tRNA(His) <=> AMP + Diphosphate + L-Histidyl-tRNA(His) (R03655, EC 6.1.1.21). Catalysed by histidyl-tRNA synthetase: MSBR3_1559.
* L-Isoleucine => L-Isoleucyl-tRNA(Ile). ATP + L-Isoleucine + tRNA(Ile) <=> AMP + Diphosphate + L-Isoleucyl-tRNA(Ile) (R03656, EC 6.1.1.5). Catalysed by isoleucyl-tRNA synthetase: MSBR3_0489.
* L-Leucine => L-Leucyl-tRNA. ATP + L-Leucine + tRNA(Leu) <=> AMP + Diphosphate + L-Leucyl-tRNA (R03657, EC 6.1.1.4). Catalysed by leucyl-tRNA synthetase: MSBR3_2477.
* L-Lysine => L-Lysyl-tRNA. ATP + L-Lysine + tRNA(Lys) <=> AMP + Diphosphate + L-Lysyl-tRNA (R03658, EC 6.1.1.6). Catalysed by lysyl-tRNA synthetase, class I: MSBR3_1956; lysyl-tRNA synthetase, class II: MSBR3_1788.
* L-Methionine => L-Methionyl-tRNA. ATP + L-Methionine + tRNA(Met) <=> AMP + Diphosphate + L-Methionyl-tRNA (R03659, EC 6.1.1.10). Catalysed by methionyl-tRNA synthetase: MSBR3_3063.
* L-Phenylalanine => L-Phenylalanyl-tRNA(Phe). ATP + L-Phenylalanine + tRNA(Phe) <=> AMP + Diphosphate + L-Phenylalanyl-tRNA(Phe) (R03660, EC 6.1.1.20). Catalysed by phenylalanyl-tRNA synthetase alpha chain: MSBR3_2250; phenylalanyl-tRNA synthetase beta chain: MSBR3_0998.
* L-Proline => L-Prolyl-tRNA(Pro). ATP + L-Proline + tRNA(Pro) <=> AMP + Diphosphate + L-Prolyl-tRNA(Pro) (R03661, EC 6.1.1.15). Catalysed by prolyl-tRNA synthetase: MSBR3_2692.
* L-Serine => L-Seryl-tRNA(Ser). ATP + L-Serine + tRNA(Ser) <=> AMP + Diphosphate + L-Seryl-tRNA(Ser) (R03662, EC 6.1.1.11). Catalysed by seryl-tRNA synthetase: MSBR3_3061, MSBR3_2397.
* L-Threonine => L-Threonyl-tRNA(Thr). ATP + L-Threonine + tRNA(Thr) <=> AMP + Diphosphate + L-Threonyl-tRNA(Thr) (R03663, EC 6.1.1.3). Catalysed by threonyl-tRNA synthetase: MSBR3_0817.
* L-Tryptophan => L-Tryptophanyl-tRNA(Trp). ATP + L-Tryptophan + tRNA(Trp) <=> AMP + Diphosphate + L-Tryptophanyl-tRNA(Trp) (R03664, EC 6.1.1.2). Catalysed by tryptophanyl-tRNA synthetase: MSBR3_2249.
* L-Valine => L-Valyl-tRNA(Val). ATP + L-Valine + tRNA(Val) <=> AMP + Diphosphate + L-Valyl-tRNA(Val) (R03665, EC 6.1.1.9). Catalysed by valyl-tRNA synthetase: MSBR3_1676.
* L-Aspartate => L-Aspartyl-tRNA(Asp). tRNA(Asp) + L-Aspartate + ATP <=> L-Aspartyl-tRNA(Asp) + Diphosphate + AMP (R05577, EC 6.1.1.23). Catalysed by nondiscriminating aspartyl-tRNA synthetase: MSBR3_0195.
* L-Glutamate => L-Glutamyl-tRNA(Glu). tRNA(Glu) + L-Glutamate + ATP <=> L-Glutamyl-tRNA(Glu) + Diphosphate + AMP (R05578, EC 6.1.1.17). Catalysed by glutamyl-tRNA synthetase: MSBR3_2005.
* L-Serine => L-Seryl-tRNA(Sec). ATP + L-Serine + tRNA(Sec) <=> AMP + Diphosphate + L-Seryl-tRNA(Sec) (R08218, EC 6.1.1.11). Catalysed by seryl-tRNA synthetase: MSBR3_3061, MSBR3_2397.
* O-Phospho-L-serine => O-Phosphoseryl-tRNA(Cys). O-Phospho-L-serine + tRNA(Cys) + ATP <=> O-Phosphoseryl-tRNA(Cys) + Diphosphate + AMP (R08576, EC 6.1.1.27). Catalysed by O-phosphoseryl-tRNA synthetase: MSBR3_3408.
* O-Phosphoseryl-tRNA(Cys) => L-Cysteinyl-tRNA(Cys). O-Phosphoseryl-tRNA(Cys) + Hydrogen sulfide <=> L-Cysteinyl-tRNA(Cys) + Orthophosphate (R08577, EC 2.5.1.73). Catalysed by Sep-tRNA:Cys-tRNA synthetase: MSBR3_1924, MSBR3_0854.
* L-Pyrrolysine => L-Pyrrolysyl-tRNA(Pyl). ATP + L-Pyrrolysine + tRNA(Pyl) <=> AMP + Diphosphate + L-Pyrrolysyl-tRNA(Pyl) (R08578, EC 6.1.1.26). Catalysed by pyrrolysyl-tRNA synthetase: MSBR3_2277.

[Other genes on the map]
* MSBR3_3477: tRNA-Ala [K14218]
* MSBR3_3502: tRNA-Ala [K14218]
* MSBR3_3500: tRNA-Ala [K14218]
* MSBR3_3489: tRNA-Arg [K14219]
* MSBR3_3541: tRNA-Arg [K14219]
* MSBR3_3536: tRNA-Arg [K14219]
* MSBR3_3540: tRNA-Arg [K14219]
* MSBR3_3544: tRNA-Arg [K14219]
* MSBR3_3535: tRNA-Asn [K14220]
* MSBR3_3533: tRNA-Asn [K14220]
* MSBR3_3518: tRNA-Asp [K14221]
* MSBR3_3546: tRNA-Cys [K14222]
* MSBR3_3488: tRNA-Cys [K14222]
* MSBR3_3496: tRNA-Cys [K14222]
* MSBR3_3521: tRNA-Cys [K14222]
* MSBR3_3495: tRNA-Cys [K14222]
* MSBR3_3497: tRNA-Cys [K14222]
* MSBR3_3522: tRNA-Cys [K14222]
* MSBR3_3493: tRNA-Cys [K14222]
* MSBR3_3491: tRNA-Gln [K14223]
* MSBR3_3543: tRNA-Gln [K14223]
* MSBR3_3539: tRNA-Glu [K14224]
* MSBR3_3498: tRNA-Glu [K14224]
* MSBR3_3499: tRNA-Glu [K14224]
* MSBR3_3511: tRNA-Gly [K14225]
* MSBR3_3480: tRNA-Gly [K14225]
* MSBR3_3537: tRNA-Gly [K14225]
* MSBR3_3526: tRNA-Gly [K14225]
* MSBR3_3483: tRNA-Gly [K14225]
* MSBR3_3527: tRNA-His [K14226]
* MSBR3_3503: tRNA-Ile [K14227]
* MSBR3_3504: tRNA-Ile [K14227]
* MSBR3_3492: tRNA-Leu [K14228]
* MSBR3_3529: tRNA-Leu [K14228]
* MSBR3_3486: tRNA-Leu [K14228]
* MSBR3_3530: tRNA-Leu [K14228]
* MSBR3_3538: tRNA-Leu [K14228]
* MSBR3_3490: tRNA-Leu [K14228]
* MSBR3_3545: tRNA-Lys [K14229]
* MSBR3_3501: tRNA-Lys [K14229]
* MSBR3_3508: tRNA-Met [K14230]
* MSBR3_3534: tRNA-Met [K14230]
* MSBR3_3519: tRNA-Met [K14230]
* MSBR3_3520: tRNA-Met [K14230]
* MSBR3_3481: tRNA-Phe [K14231]
* MSBR3_3484: tRNA-Phe [K14231]
* MSBR3_3515: tRNA-Pro [K14232]
* MSBR3_3513: pseudogene [K14232]
* MSBR3_3510: pseudogene [K14232]
* MSBR3_3487: tRNA-Ser [K14233]
* MSBR3_3542: tRNA-Ser [K14233]
* MSBR3_3509: tRNA-Ser [K14233]
* MSBR3_3531: tRNA-Ser [K14233]
* MSBR3_3516: tRNA-Thr [K14234]
* MSBR3_3514: tRNA-Thr [K14234]
* MSBR3_3532: tRNA-Thr [K14234]
* MSBR3_3517: tRNA-Tyr [K14236]
* MSBR3_3528: tRNA-Val [K14237]
* MSBR3_3482: tRNA-Val [K14237]
* MSBR3_3512: tRNA-Val [K14237]
* MSBR3_3485: tRNA-Val [K14237]

Name of this pathway: Aminoacyl-tRNA biosynthesis - Methanosarcina barkeri 3
KEGG pathway mbak00970
Class: Genetic Information Processing > Translation
